Organism: Escherichia coli (strain B / BL21-DE3)
Category: Metabolite Pathway / Metabolic
Propagated by homology from SMP0641378

## Summary
Phospholipids are membrane components in E. coli. The major phospholipids of E. coli are phosphatidylethanolamine, phosphatidylglycerol, and cardiolipin. All phospholipids contain sn-glycerol-3-phosphate esterified with fatty acids at the sn-1 and sn-2 positions. The reaction starts from a glycerone phosphate (dihydroxyacetone phosphate) produced in glycolysis. The glycerone phosphate is transformed into an sn-glycerol 3-phosphate (glycerol 3 phosphate) by NADPH-driven glycerol-3-phosphate dehydrogenase. sn-Glycerol 3-phosphate is transformed to a 1-acyl-sn-glycerol 3-phosphate (lysophosphatidic acid). This can be achieved by an sn-glycerol-3-phosphate acyltransferase that interacts either with a long-chain acyl-CoA or with an acyl-[acp]. The 1-acyl-sn-glycerol 3-phosphate is transformed into a 1,2-diacyl-sn-glycerol 3-phosphate (phosphatidic acid) through a 1-acylglycerol-3-phosphate O-acyltransferase. This compound is then converted into a CPD-diacylglycerol through a CTP phosphatidate cytididyltransferase. CPD-diacylglycerol can be transformed either into an L-1-phosphatidylserine or an L-1-phosphatidylglycerol-phosphate through a phosphatidylserine synthase or a phosphatidylglycerophosphate synthase, respectively. The L-1-phosphatidylserine transforms into L-1-phosphatidylethanolamine through a phosphatidylserine decarboxylase. On the other hand, L-1-phosphatidylglycerol-phosphate gets transformed into an L-1-phosphatidyl-glycerol through a phosphatidylglycerophosphatase. These 2 products combine to produce a cardiolipin and an ethanolamine. The L-1 phosphatidyl-glycerol can also interact with cardiolipin synthase resulting in a glycerol and a cardiolipin.

Pathway: Cardiolipin Biosynthesis CL(12:0(3-OH)/17:0cycw7/12:0(3-OH)/17:0cycw7) (SMP0671015)